Zeatin biosynthesis in Escherichia coli DEC6D
Subsystem of AGORA2 Escherichia coli DEC6D, a genome-scale metabolic model of Escherichia coli DEC6D, version 2.01. It holds 3 reactions and 3 genes.

reaction | equation | compartment | EC | gene rule | PMID
2IPDPIPT: 2-Isopentenyl-diphosphate:ATP delta2-isopentenyltransferase | ATP + Dimethylallyl diphosphate + proton <=> Isopentenyladenosine-5-triphosphate + Diphosphate | cytosol | - | BC03_RS05710 or WP_000764731.1 | -
ASAL: O-Acetyl-L-serine acetate-lyase (adding N6-substituted adenine) | O-Acetyl-L-serine + trans-Zeatin <=> Acetate + proton + Lupinate | cytosol | - | WP_001422953.1 | -
IPDPIPT: 2-Isopentenyl-diphosphate:ADP delta2-isopentenyltransferase | ADP + Dimethylallyl diphosphate + proton <=> Isopnetenyladenosine-5-diphosphate + Diphosphate | cytosol | - | BC03_RS05710 or WP_000764731.1 | -